# Chlorocyclohexane and chlorobenzene degradation - Rhodovulum sp. MB263
KEGG pathway rhm00361
Organism: Rhodovulum sp. MB263 (Prokaryotes > Bacteria > Alphaproteobacteria > Rhodovulum)
Projected from a reference pathway through KEGG orthologs, so not all of it need apply to this organism.
Class: Metabolism > Xenobiotics biodegradation and metabolism

Reactions
  Chloroacetic acid => Glycolate. Chloroacetic acid + H2O <=> Glycolate + Hydrochloric acid (R05287, EC 3.8.1.2). Catalysed by 2-haloacid dehalogenase: B5V46_00995.
  4-Chlorocatechol => 5-Chloro-2-hydroxymuconic semialdehyde. 4-Chlorocatechol + Oxygen <=> 5-Chloro-2-hydroxymuconic semialdehyde (R05406, EC 1.13.11.2). Catalysed by catechol 2,3-dioxygenase: B5V46_04630.
